AGORA 1.03 Clostridiales sp. 1_7_47FAA: Reactions with no subsystem
Organism: Clostridiales sp. 1_7_47FAA
12 reactions and 33 genes.

- ADP [cytosol] + 4 H+ [extracellular space] + phosphate [cytosol] => ATP [cytosol] + H2O [cytosol] + 3 H+ [cytosol]. ATP synthase (four protons for one ATP), encoded by 457421.5.peg.2868 and 457421.5.peg.5208 and 457421.5.peg.5209 and 457421.5.peg.5210 and 457421.5.peg.5211 and 457421.5.peg.5212 and 457421.5.peg.5213 and 457421.5.peg.5214 and 457421.5.peg.5215.
- Dimethyl sulfoxide + Menaquinol 8 => Dimethyl sulfide + H2O + Menaquinone 8 in the cytosol. Dimethyl sulfoxide reductase (Menaquinol 8), encoded by 457421.5.peg.1620 or (457421.5.peg.4007 and 457421.5.peg.4008) or (457421.5.peg.4167 and 457421.5.peg.4168) or (457421.5.peg.4518 and 457421.5.peg.4519) or (457421.5.peg.4568 and 457421.5.peg.4569) or (457421.5.peg.5745 and 457421.5.peg.5746).
- H+ [extracellular space] + Menaquinol 8 [cytosol] + Trimethylamine N-oxide [extracellular space] <=> H2O [extracellular space] + Menaquinone 8 [cytosol] + trimethylamine [extracellular space]. Trimethylamine N-oxide reductase menaquinol 8 (extracellular), no gene assigned.
- 2-Demethylmenaquinol 8 + Dimethyl sulfoxide => 2-Demethylmenaquinone 8 + Dimethyl sulfide + H2O in the cytosol. Dimethyl sulfoxide reductase (Demethylmenaquinol 8), encoded by 457421.5.peg.1620 or (457421.5.peg.4007 and 457421.5.peg.4008) or (457421.5.peg.4167 and 457421.5.peg.4168) or (457421.5.peg.4518 and 457421.5.peg.4519) or (457421.5.peg.4568 and 457421.5.peg.4569) or (457421.5.peg.5745 and 457421.5.peg.5746).
- Hydrogen [cytosol] + 2 H+ [cytosol] + Ubiquinone-8 [cytosol] => 2 H+ [extracellular space] + Ubiquinol-8 [cytosol]. hydrogenase (ubiquinone-8: 2 protons), encoded by 457421.5.peg.2748.
- 4.5 H+ [cytosol] + NADH [cytosol] + Ubiquinone-8 [cytosol] => 3.5 H+ [extracellular space] + NAD+ [cytosol] + Ubiquinol-8 [cytosol]. NADH dehydrogenase (ubiquinone-8 & 3.5 protons) (EC 1.6.5.3), encoded by 457421.5.peg.2746 and 457421.5.peg.2747.
- 5 H+ + 3 NADH + Nitrite => 2 H2O + 3 NAD+ + Ammonium in the cytosol. nitrite Reductase (NADH) (EC 1.7.1.15, 1.7.1.4), encoded by 457421.5.peg.1622 or (457421.5.peg.2558 and 457421.5.peg.2559) or 457421.5.peg.2681 or 457421.5.peg.4006 or 457421.5.peg.4166 or 457421.5.peg.4520 or (457421.5.peg.5446 and 457421.5.peg.5447 and 457421.5.peg.5448).
- 5 H+ + 3 NADPH + Nitrite => 2 H2O + 3 NADP+ + Ammonium in the cytosol. Nitrite reductase (NADP) (EC 1.7.1.4), encoded by 457421.5.peg.1622 or (457421.5.peg.2558 and 457421.5.peg.2559) or 457421.5.peg.2681 or 457421.5.peg.4006 or 457421.5.peg.4166 or (457421.5.peg.4520 and 457421.5.peg.5446 and 457421.5.peg.5447).
- H+ + Menaquinol 8 + Trimethylamine N-oxide => H2O + Menaquinone 8 + trimethylamine in the cytosol. Trimethylamine N-oxide reductase (menaquinol 8), encoded by 457421.5.peg.1620 or (457421.5.peg.4007 and 457421.5.peg.4008) or (457421.5.peg.4167 and 457421.5.peg.4168) or (457421.5.peg.4518 and 457421.5.peg.4519) or (457421.5.peg.4568 and 457421.5.peg.4569) or (457421.5.peg.5745 and 457421.5.peg.5746).
- 2-Demethylmenaquinol 8 + H+ + Trimethylamine N-oxide => 2-Demethylmenaquinone 8 + H2O + trimethylamine in the cytosol. Trimethylamine N-oxide reductase (demethylmenaquinol 8), encoded by 457421.5.peg.1620 or (457421.5.peg.4007 and 457421.5.peg.4008) or (457421.5.peg.4167 and 457421.5.peg.4168) or (457421.5.peg.4518 and 457421.5.peg.4519) or (457421.5.peg.4568 and 457421.5.peg.4569) or (457421.5.peg.5745 and 457421.5.peg.5746).
- 2-Demethylmenaquinol 8 [cytosol] + H+ [extracellular space] + Trimethylamine N-oxide [extracellular space] => 2-Demethylmenaquinone 8 [cytosol] + H2O [extracellular space] + trimethylamine [extracellular space]. Trimethylamine-N-oxide reductase (2-demethylmenaquinone), no gene assigned.
- 0.0078094 acyl carrier protein + 0.092476 Peptidoglycan polymer (n subunits) + 0.50006 L-alanine + 0.0078094 S-Adenosyl-L-methionine + 0.28827 L-argininium(1+) + 0.23468 L-asparagine + 0.23468 L-aspartate(1-) + 40.1701 ATP + 0.0078094 calcium(2+) + 0.0078094 Chloride + 0.0078094 CoA + 0.0078094 Co2+ + 0.12988 CTP + 0.0078094 Cu2+ + 0.08898 L-cysteine + 0.011747 dATP + 0.011747 dCTP + 0.011747 dGTP + DNA replication + 0.011747 dTTP + 0.0078094 FAD + 0.0078094 Fe2+ + 0.0078094 Fe3+ + 0.25601 L-glutamine + 0.25601 L-glutamate(1-) + 0.5958 Glycine + 0.2091 GTP + 34.7965 H2O + 0.092623 L-histidine + 0.28255 L-isoleucine + 0.0078094 potassium + 0.43866 L-leucine + 0.33355 L-lysinium(1+) + 0.14934 L-methionine + 0.0078094 magnesium + 0.0078094 Mn2+ + 0.0078094 NAD+ + 0.0078094 NADP+ + 0.18056 L-phenylalanine + 0.21543 L-proline + Protein biosynthesis + 0.0078094 Pyridoxal 5-phosphate + 0.0078094 Riboflavin + RNA transcription + 0.2097 L-serine + 0.0078094 sulfate + 0.24665 L-threonine + 0.055157 L-tryptophan + 0.13425 L-tyrosine + 0.092476 Undecaprenyl diphosphate + 0.14027 UTP + 0.4116 L-valine + 0.0078094 Zinc => 0.092476 Peptidoglycan polymer (n-1 subunits) + 40 ADP + 0.0078094 apoprotein + Produced biomass + 40 H+ + 39.9922 phosphate + 0.6024 Diphosphate in the cytosol. biomass525, no gene assigned.